Pathway: O-Antigen repeat unit biosynthesis - Vibrio sp. D3
KEGG pathway vii00542
Organism: Vibrio sp. D3 (Prokaryotes > Bacteria > other Gammaproteobacteria > Vibrio)
Derived from the reference map by orthology, which does not show that the pathway is active here.
Only part of this genome's gene assignments is listed here.
Class: Metabolism > Glycan biosynthesis and metabolism

[Genes]
  wecA (ACHFJ9_09150): UDP-GlcNAc:undecaprenyl-phosphate/decaprenyl-phosphate GlcNAc-1-phosphate transferase [K02851; EC 2.7.8.33, 2.7.8.35]
